One subsystem of Leifsonia_xyli_subsp._xyli_str._CTCB07_SEED_model (yw595/SEED), a genome-scale metabolic model of Leifsonia xyli subsp. xyli str. CTCB07: 9 reactions and 8 genes.

- 2 5-Aminolevulinate -> 2 H2O + H+ + Porphobilinogen in the cytosol. 5-Aminolevulinate hydro-lyase(adding 5-aminolevulinate and (EC 4.2.1.24), encoded by peg.1223.
- H2O + 4 Porphobilinogen -> 4 NH3 + Hydroxymethylbilane in the cytosol. Porphobilinogen ammonia-lyase (polymerizing) (EC 4.3.1.8), encoded by peg.1221.
- Hydroxymethylbilane <-> H2O + UroporphyrinogenIII in the cytosol. Hydroxymethylbilane hydro-lyase(cyclizing) (EC 4.2.1.75), encoded by peg.1222.
- 4 H+ + UroporphyrinogenIII <-> 4 CO2 + CoproporphyrinogenIII in the cytosol. Uroporphyrinogen-III carboxy-lyase (EC 4.1.1.37), encoded by peg.1217.
- 4 H+ + UroporphyrinogenI <-> 4 CO2 + CoproporphyrinogenI in the cytosol. Uroporphyrinogen I carboxy-lyase (EC 4.1.1.37), encoded by peg.1217.
- NADPH + H+ + L-Glutamyl-tRNA-Glu <-> NADP + L-Glutamate1-semialdehyde + tRNA-Glu in the cytosol. L-glutamate-semialdehyde: NADP+ (EC 1.2.1.70), encoded by peg.1216.
- 5-Aminolevulinate <-> L-Glutamate1-semialdehyde in the cytosol. (S)-4-Amino-5-oxopentanoate 4,5-aminomutase (EC 5.4.3.8), encoded by peg.1224.
- 3 O2 + 2 ProtoporphyrinogenIX <-> 6 H2O + 2 Protoporphyrin in the cytosol. Protoporphyrinogen-IX:oxygen oxidoreductase (EC 1.3.3.4), encoded by peg.1218.
- Protoporphyrin + Fe2+ <-> Heme + 2 H+ in the cytosol. Protoporphyrin ferro-lyase (EC 4.99.1.1), encoded by peg.1220.

Genes: peg.1223, peg.1222, peg.1217, peg.1221, peg.1216, peg.1220, peg.1218, peg.1224

Subsystem: Heme and Siroheme Biosynthesis